Valine, leucine and isoleucine degradation in Dorea sp. Marseille-P4003 (metagenomic species pangenome msp_0706)
Subsystem of Gut microbiome atlas model msp_0706, a genome-scale metabolic model of Dorea sp. Marseille-P4003 (metagenomic species pangenome msp_0706). It holds 6 reactions.
The model file names no subsystems; reactions are grouped by the subsystem or pathway that their identifiers have in BiGG, VMH, KEGG or MetaCyc, so a group may be only a fragment of its pathway.

reaction | equation | compartment | EC | gene rule | PMID
L-Leucine:2-oxoglutarate aminotransferase | 2-Oxoglutarate + L-Leucine ⇌ L-Glutamate + 4MOP | cytosol | 2.6.1.42, 2.6.1.6, 2.6.1.67 | - | -
L-Valine:2-oxoglutarate aminotransferase | 2-Oxoglutarate + L-Valine ⇌ L-Glutamate + 3-Methyl-2-oxobutanoate | cytosol | 2.6.1.42, 2.6.1.6 | - | -
L-Isoleucine:2-oxoglutarate aminotransferase | 2-Oxoglutarate + L-Isoleucine ⇌ L-Glutamate + 3MOP | cytosol | 2.6.1.42 | - | -
Propanoyl-CoA:carbon-dioxide ligase (ADP-forming) | ATP + Propionyl-CoA + H2CO3 → ADP + Phosphate + H+ + D-methylmalonyl-CoA | cytosol | 6.4.1.3 | - | -
(S)-Methylmalonate semialdehyde:NAD+ oxidoreductase | H2O + NAD + 3-Oxo-2-methylpropanoate → NADH + 2 H+ + Methylmalonate | cytosol | 1.2.1.3 | - | -
3-Methylbutanoyl-CoA:(acceptor) 2,3-oxidoreductase | FADH2 + Dimethylacryloyl-CoA → FAD + Isovaleryl-CoA | cytosol | 1.3.99.3, 1.3.99.10 | - | -